iNV706 (Fxe/biomodels): Valine, leucine, and isoleucine metabolism
Organism: an organism or community that the file does not name
6 reactions and 6 genes.
The model file names no subsystems; reactions are grouped by the subsystem or pathway that their identifiers have in BiGG, VMH, KEGG or MetaCyc, so a group may be only a fragment of its pathway.

1. valine transaminase, EC 2.6.1.42
   2-Oxoglutarate + L-Valine <=> 3-Methyl-2-oxobutanoate + L-Glutamate  (cytosol)
   Genes: EF1793

2. isoleucine transaminase, EC 2.6.1.42
   2-Oxoglutarate + L-Isoleucine <=> (S)-3-Methyl-2-oxopentanoate + L-Glutamate  (cytosol)
   Genes: EF1793

3. leucine transaminase, EC 2.6.1.42
   2-Oxoglutarate + L-Leucine <=> 4-Methyl-2-oxopentanoate + L-Glutamate  (cytosol)
   Genes: EF1793

4. acetolactate synthase (Also catalyzes ACHBS), EC 2.2.1.6
   H+ + 2 Pyruvate => alac_S + CO2  (cytosol)
   Genes: EF1213

5. L-threonine deaminase, EC 4.3.1.19
   L-Threonine <=> 2-Oxobutanoate + Ammonium  (cytosol)
   Genes: ((EF0098) and (EF0099)) or ((EF2721) and (EF2722))

6. 2-aceto-2-hydroxybutanoate synthase, EC 2.2.1.6
   2-Oxobutanoate + H+ + Pyruvate => (S)-2-Aceto-2-hydroxybutanoate + CO2  (cytosol)
   Genes: EF1213

Genes: EF1213, EF1793, EF0098, EF0099, EF2721, EF2722